One subsystem of Path2Models BMID000000140832, a genome-scale metabolic model of Dinoroseobacter shibae (strain DFL 12): 21 reactions and 18 genes.
The model assigns no subsystems; reactions are grouped by the KEGG pathway of their KEGG reaction, so a group may be only a fragment of its pathway. Arrows are two-way because the pipeline did not curate directions.

1. D-fructose-1,6-bisphosphate D-glyceraldehyde-3-phosphate-lyase (glycerone-phosphate-forming), EC 4.1.2.13
   D-fructofuranose 1,6-bisphosphate(4-) ⇌ D-glyceraldehyde 3-phosphate + glycerone phosphate  (intracellular)
   Genes: Dshi_1266 or Dshi_2156

2. D-glyceraldehyde-3-phosphate aldose-ketose-isomerase, EC 5.3.1.1
   glycerone phosphate ⇌ D-glyceraldehyde 3-phosphate  (intracellular)
   Genes: Dshi_2078

3. D-Fructose 1-phosphate D-glyceraldehyde-3-phosphate-lyase, EC 4.1.2.13
   D-glyceraldehyde + glycerone phosphate ⇌ D-fructofuranose 1-phosphate(2-)  (intracellular)
   Genes: Dshi_1266 or Dshi_2156

4. L-Fuculose-1-phosphate lactaldehyde-lyase, EC 4.1.2.17
   (S)-lactaldehyde + glycerone phosphate ⇌ L-fuculose 1-phosphate(2-)  (intracellular)
   Genes: Dshi_0523

5. ATP:D-fructose-6-phosphate 1-phosphotransferase, EC 2.7.1.11
   H(+) + D-fructofuranose 1,6-bisphosphate(4-) + ADP ⇌ ATP + beta-D-fructofuranose 6-phosphate(2-)  (intracellular)
   Genes: Dshi_1621 or Dshi_2274

6. D-Fructose-1,6-bisphosphate 1-phosphohydrolase, EC 3.1.3.11
   H2O + D-fructofuranose 1,6-bisphosphate(4-) ⇌ beta-D-fructofuranose 6-phosphate(2-) + phosphate  (intracellular)
   Genes: Dshi_2274 or Dshi_1621

7. ATP:D-fructose 6-phosphotransferase, EC 2.7.1.1, 2.7.1.4
   H(+) + ADP + beta-D-fructofuranose 6-phosphate(2-) ⇌ beta-D-fructofuranose + ATP  (intracellular)
   Genes: Dshi_2797

8. alpha-D-Glucose aldose-ketose-isomerase, EC 5.3.1.5
   alpha-D-glucose ⇌ beta-D-fructofuranose  (intracellular)
   Genes: Dshi_1996

9. D-Mannitol:NAD+ 2-oxidoreductase, EC 1.1.1.11, 1.1.1.67
   H(+) + NADH(2-) + beta-D-fructofuranose ⇌ D-mannitol + NAD(+)  (intracellular)
   Genes: Dshi_0969

10. GDP-D-mannose:NAD+ 6-oxidoreductase, EC 1.1.1.132
   H2O + 2 NAD(+) + GDP-alpha-D-mannose ⇌ 3 H(+) + 2 NADH(2-) + GDP-D-mannuronate  (intracellular)
   Genes: Dshi_1896

11. D-mannose-6-phosphate aldose-ketose-isomerase, EC 5.3.1.8
   beta-D-fructofuranose 6-phosphate(2-) ⇌ D-mannopyranose 6-phosphate(2-)  (intracellular)
   Genes: Dshi_1897 or Dshi_4146

12. Protein-N(pai)-phosphohistidine:sugar N(pai)-phosphotransferase, EC 2.7.1.69
   2 H(+) + D-mannopyranose 6-phosphate(2-) + Protein histidine ⇌ D-mannopyranose + Protein N(pi)-phospho-L-histidine  (intracellular)
   Genes: Dshi_0208

13. ATP:D-mannose 6-phosphotransferase, EC 2.7.1.1, 2.7.1.7
   H(+) + D-mannopyranose 6-phosphate(2-) + ADP ⇌ D-mannopyranose + ATP  (intracellular)
   Genes: Dshi_0208

14. D-mannose 6-phosphate 1,6-phosphomutase, EC 5.4.2.8
   alpha-D-mannose 1-phosphate(2-) ⇌ D-mannopyranose 6-phosphate(2-)  (intracellular)
   Genes: Dshi_1900

15. diphosphate:D-fructose-6-phosphate 1-phosphotransferase, EC 2.7.1.90
   H(+) + D-fructofuranose 1,6-bisphosphate(4-) + phosphate ⇌ diphosphate(3-) + beta-D-fructofuranose 6-phosphate(2-)  (intracellular)
   Genes: Dshi_1621 or Dshi_2274

16. GTP:alpha-D-mannose-1-phosphate guanylyltransferase, EC 2.7.7.13
   H(+) + GTP + alpha-D-mannose 1-phosphate(2-) ⇌ diphosphate(3-) + GDP-alpha-D-mannose  (intracellular)
   Genes: Dshi_1897 or Dshi_4146

17. GDP-mannose 4,6-hydro-lyase (GDP-4-dehydro-6-deoxy-D-mannose-forming), EC 4.2.1.47
   H2O + GDP-4-dehydro-6-deoxy-alpha-D-mannose(2-) ⇌ GDP-alpha-D-mannose  (intracellular)
   Genes: Dshi_4139

18. GDP:D-mannose-1-phosphate guanylyltransferase, EC 2.7.7.22
   H(+) + GDP-alpha-D-mannose + phosphate ⇌ H(+) + GDP(2-) + alpha-D-mannose 1-phosphate(2-)  (intracellular)
   Genes: Dshi_1897 or Dshi_4146

19. GDP-L-fucose:NADP+ 4-oxidoreductase (3,5-epimerizing), EC 1.1.1.271
   H(+) + GDP-4-dehydro-6-deoxy-alpha-D-mannose(2-) + NADPH ⇌ GDP-beta-L-fucose(2-) + NADP(+)  (intracellular)
   Genes: Dshi_4142

20. L-Rhamnose ketol-isomerase, EC 5.3.1.14
   L-rhamnulose ⇌ L-rhamnopyranose  (intracellular)
   Genes: Dshi_2437

21. alpha-D-mannosyl-3-phosphoglycerate phosphohydrolase, EC 3.1.3.70
   2-(alpha-D-mannosyl)-D-glycerate + phosphate ⇌ 2-(alpha-D-mannosyl)-3-phosphonatoglycerate(3-) + H2O  (intracellular)
   Genes: Dshi_1820

Genes: Dshi_1266, Dshi_2156, Dshi_2078, Dshi_1621, Dshi_2274, Dshi_1996, Dshi_0969, Dshi_0208, Dshi_2797, Dshi_1897, Dshi_4146, Dshi_1900, Dshi_4142, Dshi_4139, Dshi_2437, Dshi_1896, Dshi_0523, Dshi_1820

Subsystem: Fructose and mannose metabolism